Pseudomonas_E_iridis_S35_bc30__testmultiplegenomes_RAST_fbamodel_SEED_model (TheMEMOLab/SalmonMicrobialGenomeAtlas_SMGA): Transport (part 1 of 2)
Organism: an organism or community that the file does not name
177 reactions and 280 genes.
The model file names no subsystems; reactions are grouped by the subsystem or pathway that their identifiers have in BiGG, VMH, KEGG or MetaCyc, so a group may be only a fragment of its pathway.

reaction | equation | compartment | EC | gene rule | PMID
Transport of dicarboxylates extracellular | H+ [extracellular_0] + Fumarate [extracellular_0] <-> H+ [cytosol_0] + Fumarate [cytosol_0] | several | 2.A.56.-.- | Pseudomonas_E_iridis_S35_bc30__testmultiplegenomes.RAST.CDS.1297 or Pseudomonas_E_iridis_S35_bc30__testmultiplegenomes.RAST.CDS.603 or (Pseudomonas_E_iridis_S35_bc30__testmultiplegenomes.RAST.CDS.660 or Pseudomonas_E_iridis_S35_bc30__testmultiplegenomes.RAST.CDS.3175) | -
nitrite transport in via proton symport reversible | H+ [extracellular_0] + Nitrite [extracellular_0] <-> H+ [cytosol_0] + Nitrite [cytosol_0] | several | - | Pseudomonas_E_iridis_S35_bc30__testmultiplegenomes.RAST.CDS.3678 | -
hydrogenase (ubiquinone-8: 2 protons) (periplasm) | 2 H+ [cytosol_0] + H2 [cytosol_0] + Ubiquinone-8 [cytosol_0] -> 2 H+ [extracellular_0] + Ubiquinol-8 [cytosol_0] | several | 1.18.99.1 | Pseudomonas_E_iridis_S35_bc30__testmultiplegenomes.RAST.CDS.587 or Pseudomonas_E_iridis_S35_bc30__testmultiplegenomes.RAST.CDS.3021 | -
NAD(P) transhydrogenase (periplasm) | NADH [cytosol_0] + NADP [cytosol_0] + 2 H+ [extracellular_0] -> NAD [cytosol_0] + NADPH [cytosol_0] + 2 H+ [cytosol_0] | several | 1.6.1.1 | Pseudomonas_E_iridis_S35_bc30__testmultiplegenomes.RAST.CDS.5391 or Pseudomonas_E_iridis_S35_bc30__testmultiplegenomes.RAST.CDS.5392 or Pseudomonas_E_iridis_S35_bc30__testmultiplegenomes.RAST.CDS.5390 or Pseudomonas_E_iridis_S35_bc30__testmultiplegenomes.RAST.CDS.1673 | -
Ammonia transport via diffusion | NH3 [extracellular_0] <-> NH3 [cytosol_0] | several | - | Pseudomonas_E_iridis_S35_bc30__testmultiplegenomes.RAST.CDS.1573 or Pseudomonas_E_iridis_S35_bc30__testmultiplegenomes.RAST.CDS.5814 | -
phosphate transporting ATPase | H2O [cytosol_0] + ATP [cytosol_0] + Phosphate [extracellular_0] -> ADP [cytosol_0] + 2 Phosphate [cytosol_0] + H+ [cytosol_0] | several | 3.6.3.27, 3.A.1.7.-, 7.3.2.1 | Pseudomonas_E_iridis_S35_bc30__testmultiplegenomes.RAST.CDS.5662 or Pseudomonas_E_iridis_S35_bc30__testmultiplegenomes.RAST.CDS.5663 or Pseudomonas_E_iridis_S35_bc30__testmultiplegenomes.RAST.CDS.5665 or Pseudomonas_E_iridis_S35_bc30__testmultiplegenomes.RAST.CDS.5664 | -
formate dehydrogenase (quinone-8: 2 protons) | Formate [cytosol_0] + 3 H+ [cytosol_0] + Ubiquinone-8 [cytosol_0] -> CO2 [cytosol_0] + 2 H+ [extracellular_0] + Ubiquinol-8 [cytosol_0] | several | 1.2.2.1 | Pseudomonas_E_iridis_S35_bc30__testmultiplegenomes.RAST.CDS.2718 and (Pseudomonas_E_iridis_S35_bc30__testmultiplegenomes.RAST.CDS.2722 or Pseudomonas_E_iridis_S35_bc30__testmultiplegenomes.RAST.CDS.2721 or Pseudomonas_E_iridis_S35_bc30__testmultiplegenomes.RAST.CDS.2720) and Pseudomonas_E_iridis_S35_bc30__testmultiplegenomes.RAST.CDS.2719 | -
NADH dehydrogenase (ubiquinone-8 & 3.5 protons) | NADH [cytosol_0] + 4.5 H+ [cytosol_0] + Ubiquinone-8 [cytosol_0] -> NAD [cytosol_0] + 3.5 H+ [extracellular_0] + Ubiquinol-8 [cytosol_0] | several | 1.6.5.3 | Pseudomonas_E_iridis_S35_bc30__testmultiplegenomes.RAST.CDS.1965 and Pseudomonas_E_iridis_S35_bc30__testmultiplegenomes.RAST.CDS.1964 and Pseudomonas_E_iridis_S35_bc30__testmultiplegenomes.RAST.CDS.1960 and Pseudomonas_E_iridis_S35_bc30__testmultiplegenomes.RAST.CDS.1955 and Pseudomonas_E_iridis_S35_bc30__testmultiplegenomes.RAST.CDS.1959 and Pseudomonas_E_iridis_S35_bc30__testmultiplegenomes.RAST.CDS.1962 and Pseudomonas_E_iridis_S35_bc30__testmultiplegenomes.RAST.CDS.1956 and Pseudomonas_E_iridis_S35_bc30__testmultiplegenomes.RAST.CDS.1966 and Pseudomonas_E_iridis_S35_bc30__testmultiplegenomes.RAST.CDS.1963 and Pseudomonas_E_iridis_S35_bc30__testmultiplegenomes.RAST.CDS.1958 and Pseudomonas_E_iridis_S35_bc30__testmultiplegenomes.RAST.CDS.1965 and Pseudomonas_E_iridis_S35_bc30__testmultiplegenomes.RAST.CDS.1961 and Pseudomonas_E_iridis_S35_bc30__testmultiplegenomes.RAST.CDS.1967 and Pseudomonas_E_iridis_S35_bc30__testmultiplegenomes.RAST.CDS.1957 | -
L-lactate reversible transport via proton symport | H+ [extracellular_0] + L-Lactate [extracellular_0] <-> H+ [cytosol_0] + L-Lactate [cytosol_0] | several | - | Pseudomonas_E_iridis_S35_bc30__testmultiplegenomes.RAST.CDS.4752 | -
Inorganic phosphate transporter | Phosphate [cytosol_0] + H+ [cytosol_0] -> Phosphate [extracellular_0] + H+ [extracellular_0] | several | 2.A.20.-.- | Pseudomonas_E_iridis_S35_bc30__testmultiplegenomes.RAST.CDS.4217 | -
Transport of a ketoglutarate extracellular | 2-Oxoglutarate [extracellular_0] + H+ [extracellular_0] <-> 2-Oxoglutarate [cytosol_0] + H+ [cytosol_0] | several | 2.A.1.6.- | Pseudomonas_E_iridis_S35_bc30__testmultiplegenomes.RAST.CDS.1048 | -
D glucose transport via PEP Pyr PTS | D-Glucose [extracellular_0] + Phosphoenolpyruvate [cytosol_0] -> Pyruvate [cytosol_0] + D-glucose-6-phosphate [cytosol_0] | several | - | (Pseudomonas_E_iridis_S35_bc30__testmultiplegenomes.RAST.CDS.918 or Pseudomonas_E_iridis_S35_bc30__testmultiplegenomes.RAST.CDS.4486 or Pseudomonas_E_iridis_S35_bc30__testmultiplegenomes.RAST.CDS.4711) or Pseudomonas_E_iridis_S35_bc30__testmultiplegenomes.RAST.CDS.918 or (Pseudomonas_E_iridis_S35_bc30__testmultiplegenomes.RAST.CDS.4486 or Pseudomonas_E_iridis_S35_bc30__testmultiplegenomes.RAST.CDS.4711 or Pseudomonas_E_iridis_S35_bc30__testmultiplegenomes.RAST.CDS.918) | -
salicin transport via PEP:Pyr PTS | Phosphoenolpyruvate [cytosol_0] + Salicin [extracellular_0] <-> Pyruvate [cytosol_0] + Salicin-6P [cytosol_0] | several | - | Pseudomonas_E_iridis_S35_bc30__testmultiplegenomes.RAST.CDS.4711 or Pseudomonas_E_iridis_S35_bc30__testmultiplegenomes.RAST.CDS.4486 or Pseudomonas_E_iridis_S35_bc30__testmultiplegenomes.RAST.CDS.918 | -
D-glucosamine transport via PEP:Pyr PTS | Phosphoenolpyruvate [cytosol_0] + GLUM [extracellular_0] <-> Pyruvate [cytosol_0] + D-Glucosamine phosphate [cytosol_0] | several | - | Pseudomonas_E_iridis_S35_bc30__testmultiplegenomes.RAST.CDS.918 or Pseudomonas_E_iridis_S35_bc30__testmultiplegenomes.RAST.CDS.4486 or Pseudomonas_E_iridis_S35_bc30__testmultiplegenomes.RAST.CDS.4711 | -
D-fructose transport via PEP:Pyr PTS | Phosphoenolpyruvate [cytosol_0] + D-Fructose [extracellular_0] <-> Pyruvate [cytosol_0] + D-fructose-1-phosphate [cytosol_0] | several | - | Pseudomonas_E_iridis_S35_bc30__testmultiplegenomes.RAST.CDS.4711 or (Pseudomonas_E_iridis_S35_bc30__testmultiplegenomes.RAST.CDS.918 or Pseudomonas_E_iridis_S35_bc30__testmultiplegenomes.RAST.CDS.4711 or Pseudomonas_E_iridis_S35_bc30__testmultiplegenomes.RAST.CDS.4486) or Pseudomonas_E_iridis_S35_bc30__testmultiplegenomes.RAST.CDS.4709 or Pseudomonas_E_iridis_S35_bc30__testmultiplegenomes.RAST.CDS.4709 | -
mannitol transport via PEP:Pyr PTS | Phosphoenolpyruvate [cytosol_0] + D-Mannitol [extracellular_0] <-> Pyruvate [cytosol_0] + D-mannitol-1-phosphate [cytosol_0] | several | - | Pseudomonas_E_iridis_S35_bc30__testmultiplegenomes.RAST.CDS.918 or Pseudomonas_E_iridis_S35_bc30__testmultiplegenomes.RAST.CDS.4486 or Pseudomonas_E_iridis_S35_bc30__testmultiplegenomes.RAST.CDS.4711 | -
maltose transport via PEP:Pyr PTS | Phosphoenolpyruvate [cytosol_0] + Maltose [extracellular_0] <-> Pyruvate [cytosol_0] + maltose-6-phosphate [cytosol_0] | several | - | Pseudomonas_E_iridis_S35_bc30__testmultiplegenomes.RAST.CDS.916 or (Pseudomonas_E_iridis_S35_bc30__testmultiplegenomes.RAST.CDS.918 or Pseudomonas_E_iridis_S35_bc30__testmultiplegenomes.RAST.CDS.4711 or Pseudomonas_E_iridis_S35_bc30__testmultiplegenomes.RAST.CDS.4486) | -
sucrose transport via PEP:Pyr PTS | Phosphoenolpyruvate [cytosol_0] + Sucrose [extracellular_0] <-> Pyruvate [cytosol_0] + 6-Phosphosucrose [cytosol_0] | several | - | Pseudomonas_E_iridis_S35_bc30__testmultiplegenomes.RAST.CDS.918 or Pseudomonas_E_iridis_S35_bc30__testmultiplegenomes.RAST.CDS.4711 or Pseudomonas_E_iridis_S35_bc30__testmultiplegenomes.RAST.CDS.4486 | -
Galactitol transport via PEP:Pyr PTS | Phosphoenolpyruvate [cytosol_0] + Dulcose [extracellular_0] <-> Pyruvate [cytosol_0] + Galactitol 1-phosphate [cytosol_0] | several | - | Pseudomonas_E_iridis_S35_bc30__testmultiplegenomes.RAST.CDS.4711 or Pseudomonas_E_iridis_S35_bc30__testmultiplegenomes.RAST.CDS.4486 or Pseudomonas_E_iridis_S35_bc30__testmultiplegenomes.RAST.CDS.918 | -
N-Acetyl-D-glucosamine transport via PEP:Pyr PTS | Phosphoenolpyruvate [cytosol_0] + N-Acetyl-D-glucosamine [extracellular_0] <-> Pyruvate [cytosol_0] + N-Acetyl-D-glucosamine 6-phosphate [cytosol_0] | several | - | Pseudomonas_E_iridis_S35_bc30__testmultiplegenomes.RAST.CDS.918 or Pseudomonas_E_iridis_S35_bc30__testmultiplegenomes.RAST.CDS.4711 or Pseudomonas_E_iridis_S35_bc30__testmultiplegenomes.RAST.CDS.4486 | -
arbutin transport via PEP:Pyr PTS | Phosphoenolpyruvate [cytosol_0] + Ursin [extracellular_0] <-> Pyruvate [cytosol_0] + Arbutin-6P [cytosol_0] | several | - | Pseudomonas_E_iridis_S35_bc30__testmultiplegenomes.RAST.CDS.918 or Pseudomonas_E_iridis_S35_bc30__testmultiplegenomes.RAST.CDS.4486 or Pseudomonas_E_iridis_S35_bc30__testmultiplegenomes.RAST.CDS.4711 | -
D-sorbitol transport via PEP:Pyr PTS (periplasm) | Phosphoenolpyruvate [cytosol_0] + Sorbitol [extracellular_0] <-> Pyruvate [cytosol_0] + Sorbitol 6-phosphate [cytosol_0] | several | - | Pseudomonas_E_iridis_S35_bc30__testmultiplegenomes.RAST.CDS.4711 or Pseudomonas_E_iridis_S35_bc30__testmultiplegenomes.RAST.CDS.4486 or Pseudomonas_E_iridis_S35_bc30__testmultiplegenomes.RAST.CDS.918 | -
D-mannose transport via PEP:Pyr PTS | Phosphoenolpyruvate [cytosol_0] + D-Mannose [extracellular_0] <-> Pyruvate [cytosol_0] + D-mannose-6-phosphate [cytosol_0] | several | - | Pseudomonas_E_iridis_S35_bc30__testmultiplegenomes.RAST.CDS.4711 or Pseudomonas_E_iridis_S35_bc30__testmultiplegenomes.RAST.CDS.4486 or Pseudomonas_E_iridis_S35_bc30__testmultiplegenomes.RAST.CDS.918 | -
trehalose transport via PEP:Pyr PTS | Phosphoenolpyruvate [cytosol_0] + TRHL [extracellular_0] <-> Pyruvate [cytosol_0] + Trehalose 6-phosphate [cytosol_0] | several | - | Pseudomonas_E_iridis_S35_bc30__testmultiplegenomes.RAST.CDS.914 or Pseudomonas_E_iridis_S35_bc30__testmultiplegenomes.RAST.CDS.914 or (Pseudomonas_E_iridis_S35_bc30__testmultiplegenomes.RAST.CDS.4711 or Pseudomonas_E_iridis_S35_bc30__testmultiplegenomes.RAST.CDS.4486 or Pseudomonas_E_iridis_S35_bc30__testmultiplegenomes.RAST.CDS.918) | -
nitrate transport in via proton symport | H+ [extracellular_0] + Nitrate [extracellular_0] -> H+ [cytosol_0] + Nitrate [cytosol_0] | several | - | Pseudomonas_E_iridis_S35_bc30__testmultiplegenomes.RAST.CDS.3678 | -
Nitrate reductase (Menaquinol-8) (periplasm) | 2 H+ [cytosol_0] + Nitrate [cytosol_0] + Menaquinol 8 [cytosol_0] -> H2O [cytosol_0] + 2 H+ [extracellular_0] + Nitrite [cytosol_0] + Menaquinone 8 [cytosol_0] | several | - | Pseudomonas_E_iridis_S35_bc30__testmultiplegenomes.RAST.CDS.3682 or Pseudomonas_E_iridis_S35_bc30__testmultiplegenomes.RAST.CDS.3680 | -
Nitrate reductase (Ubiquinol-8) (periplasm) | 2 H+ [cytosol_0] + Nitrate [cytosol_0] + Ubiquinol-8 [cytosol_0] -> H2O [cytosol_0] + 2 H+ [extracellular_0] + Nitrite [cytosol_0] + Ubiquinone-8 [cytosol_0] | several | 1.7.99.4 | Pseudomonas_E_iridis_S35_bc30__testmultiplegenomes.RAST.CDS.3682 | -
Nitrate reductase cytochrome-c type (2 protons translocated) | 3 H+ [extracellular_0] + Nitrate [cytosol_0] + Cytochrome-C-red [cytosol_0] -> H2O [cytosol_0] + Nitrite [cytosol_0] + Cytochrome-C-ox [cytosol_0] | several | - | Pseudomonas_E_iridis_S35_bc30__testmultiplegenomes.RAST.CDS.3681 or Pseudomonas_E_iridis_S35_bc30__testmultiplegenomes.RAST.CDS.3682 or Pseudomonas_E_iridis_S35_bc30__testmultiplegenomes.RAST.CDS.3680 | -
cytochrome-c reductase (ubiquinol: 2 protons) | Ubiquinol-8 [cytosol_0] + 2 Cytochrome-C-ox [cytosol_0] -> 2 Cytochrome-C-red [cytosol_0] + 2 H+ [extracellular_0] + Ubiquinone-8 [cytosol_0] | several | - | unknown gene | -
cytochrome-c oxidase (2 protons translocated) | 0.5 O2 [cytosol_0] + Cytochrome-C-red [cytosol_0] + 6 H+ [cytosol_0] -> 4 H+ [extracellular_0] + H2O [cytosol_0] + Cytochrome-C-ox [cytosol_0] | several | - | unknown gene | -
phosphate transport inout via three Na plus symporter | Phosphate [extracellular_0] + 3 Na+ [extracellular_0] -> Phosphate [cytosol_0] + 3 Na+ [cytosol_0] | several | 2.A.58.-.- | Pseudomonas_E_iridis_S35_bc30__testmultiplegenomes.RAST.CDS.5471 | -
sulfate transport in via proton symport | Sulfate [extracellular_0] + H+ [extracellular_0] <-> Sulfate [cytosol_0] + H+ [cytosol_0] | several | 2.A.53.-.- | Pseudomonas_E_iridis_S35_bc30__testmultiplegenomes.RAST.CDS.5480 or Pseudomonas_E_iridis_S35_bc30__testmultiplegenomes.RAST.CDS.1261 or Pseudomonas_E_iridis_S35_bc30__testmultiplegenomes.RAST.CDS.2011 or Pseudomonas_E_iridis_S35_bc30__testmultiplegenomes.RAST.CDS.5909 | -
O2 transport via diffusion | O2 [extracellular_0] -> O2 [cytosol_0] | several | - | unknown gene | -
CO2 transporter via diffusion | CO2 [extracellular_0] <-> CO2 [cytosol_0] | several | - | unknown gene | -
Methane Transport | Methane [extracellular_0] <-> Methane [cytosol_0] | several | - | unknown gene | -
Proton sodium antiport | 2 H+ [cytosol_0] + Na+ [extracellular_0] <-> 2 H+ [extracellular_0] + Na+ [cytosol_0] | several | - | Pseudomonas_E_iridis_S35_bc30__testmultiplegenomes.RAST.CDS.1579 or Pseudomonas_E_iridis_S35_bc30__testmultiplegenomes.RAST.CDS.4131 or Pseudomonas_E_iridis_S35_bc30__testmultiplegenomes.RAST.CDS.3589 or Pseudomonas_E_iridis_S35_bc30__testmultiplegenomes.RAST.CDS.5021 or Pseudomonas_E_iridis_S35_bc30__testmultiplegenomes.RAST.CDS.4394 or Pseudomonas_E_iridis_S35_bc30__testmultiplegenomes.RAST.CDS.4394 or Pseudomonas_E_iridis_S35_bc30__testmultiplegenomes.RAST.CDS.5532 or (Pseudomonas_E_iridis_S35_bc30__testmultiplegenomes.RAST.CDS.2646 or Pseudomonas_E_iridis_S35_bc30__testmultiplegenomes.RAST.CDS.2628 or Pseudomonas_E_iridis_S35_bc30__testmultiplegenomes.RAST.CDS.1264 or Pseudomonas_E_iridis_S35_bc30__testmultiplegenomes.RAST.CDS.4244 or Pseudomonas_E_iridis_S35_bc30__testmultiplegenomes.RAST.CDS.2586) or Pseudomonas_E_iridis_S35_bc30__testmultiplegenomes.RAST.CDS.3921 or Pseudomonas_E_iridis_S35_bc30__testmultiplegenomes.RAST.CDS.3923 or Pseudomonas_E_iridis_S35_bc30__testmultiplegenomes.RAST.CDS.3920 or Pseudomonas_E_iridis_S35_bc30__testmultiplegenomes.RAST.CDS.3922 or Pseudomonas_E_iridis_S35_bc30__testmultiplegenomes.RAST.CDS.810 or (Pseudomonas_E_iridis_S35_bc30__testmultiplegenomes.RAST.CDS.4466 or Pseudomonas_E_iridis_S35_bc30__testmultiplegenomes.RAST.CDS.2546) or Pseudomonas_E_iridis_S35_bc30__testmultiplegenomes.RAST.CDS.2944 | -
hydrogen transport via diffusion (extracellular to periplasm) | H2 [cytosol_0] <-> H2 [extracellular_0] | several | - | unknown gene | -
H2Ot5 | H2O [extracellular_0] <-> H2O [cytosol_0] | several | - | Pseudomonas_E_iridis_S35_bc30__testmultiplegenomes.RAST.CDS.4084 | -
Urea transport via facilitate diffusion | Urea [extracellular_0] <-> Urea [cytosol_0] | several | - | Pseudomonas_E_iridis_S35_bc30__testmultiplegenomes.RAST.CDS.3904 | -
Transport of succinate extracellular | Succinate [extracellular_0] + H+ [extracellular_0] <-> Succinate [cytosol_0] + H+ [cytosol_0] | several | 2.A.56.-.- | Pseudomonas_E_iridis_S35_bc30__testmultiplegenomes.RAST.CDS.1297 or Pseudomonas_E_iridis_S35_bc30__testmultiplegenomes.RAST.CDS.603 or (Pseudomonas_E_iridis_S35_bc30__testmultiplegenomes.RAST.CDS.660 or Pseudomonas_E_iridis_S35_bc30__testmultiplegenomes.RAST.CDS.3175) | -
4-Hydroxybenzoate transport via proton symport | H+ [extracellular_0] + 4-Hydroxybenzoate [extracellular_0] <-> H+ [cytosol_0] + 4-Hydroxybenzoate [cytosol_0] | several | - | Pseudomonas_E_iridis_S35_bc30__testmultiplegenomes.RAST.CDS.4214 or Pseudomonas_E_iridis_S35_bc30__testmultiplegenomes.RAST.CDS.4590 | -
L-methionine R-oxide transport via ABC system | H2O [cytosol_0] + ATP [cytosol_0] + L-methionine R-oxide [extracellular_0] -> ADP [cytosol_0] + Phosphate [cytosol_0] + H+ [cytosol_0] + L-methionine R-oxide [cytosol_0] | several | - | (Pseudomonas_E_iridis_S35_bc30__testmultiplegenomes.RAST.CDS.5301 or Pseudomonas_E_iridis_S35_bc30__testmultiplegenomes.RAST.CDS.5439) and (Pseudomonas_E_iridis_S35_bc30__testmultiplegenomes.RAST.CDS.5299 or Pseudomonas_E_iridis_S35_bc30__testmultiplegenomes.RAST.CDS.5438 or Pseudomonas_E_iridis_S35_bc30__testmultiplegenomes.RAST.CDS.5310) | -
Lead (Pb+2) ABC transporter | H2O [cytosol_0] + ATP [cytosol_0] + Pb [cytosol_0] -> ADP [cytosol_0] + Phosphate [cytosol_0] + H+ [cytosol_0] + Pb [extracellular_0] | several | - | Pseudomonas_E_iridis_S35_bc30__testmultiplegenomes.RAST.CDS.101 or Pseudomonas_E_iridis_S35_bc30__testmultiplegenomes.RAST.CDS.4828 or Pseudomonas_E_iridis_S35_bc30__testmultiplegenomes.RAST.CDS.5563 or Pseudomonas_E_iridis_S35_bc30__testmultiplegenomes.RAST.CDS.4827 or Pseudomonas_E_iridis_S35_bc30__testmultiplegenomes.RAST.CDS.5775 | -
D xylose transport via ABC system | H2O [cytosol_0] + ATP [cytosol_0] + Xylose [extracellular_0] -> ADP [cytosol_0] + Phosphate [cytosol_0] + H+ [cytosol_0] + Xylose [cytosol_0] | several | - | Pseudomonas_E_iridis_S35_bc30__testmultiplegenomes.RAST.CDS.2658 or (Pseudomonas_E_iridis_S35_bc30__testmultiplegenomes.RAST.CDS.2660 or Pseudomonas_E_iridis_S35_bc30__testmultiplegenomes.RAST.CDS.2659) or Pseudomonas_E_iridis_S35_bc30__testmultiplegenomes.RAST.CDS.2661 | -
phosphate ABC transporter permease protein | PPi [cytosol_0] + H+ [cytosol_0] -> PPi [extracellular_0] + H+ [extracellular_0] | several | - | Pseudomonas_E_iridis_S35_bc30__testmultiplegenomes.RAST.CDS.4217 | -
Cadmium translocating P type ATPase | H2O [cytosol_0] + ATP [cytosol_0] + Cd2+ [cytosol_0] -> ADP [cytosol_0] + Phosphate [cytosol_0] + H+ [cytosol_0] + Cd2+ [extracellular_0] | several | 3.6.3.3, 3.6.3.46, 3.A.3.-.- | Pseudomonas_E_iridis_S35_bc30__testmultiplegenomes.RAST.CDS.5775 or Pseudomonas_E_iridis_S35_bc30__testmultiplegenomes.RAST.CDS.4827 or Pseudomonas_E_iridis_S35_bc30__testmultiplegenomes.RAST.CDS.5563 or Pseudomonas_E_iridis_S35_bc30__testmultiplegenomes.RAST.CDS.101 or Pseudomonas_E_iridis_S35_bc30__testmultiplegenomes.RAST.CDS.4828 | -
cadminum transport out via antiport | H+ [extracellular_0] + K+ [extracellular_0] + Cd2+ [cytosol_0] <-> H+ [cytosol_0] + K+ [cytosol_0] + Cd2+ [extracellular_0] | several | - | Pseudomonas_E_iridis_S35_bc30__testmultiplegenomes.RAST.CDS.5778 or Pseudomonas_E_iridis_S35_bc30__testmultiplegenomes.RAST.CDS.5561 | -
Cob(1)alamin transport via ABC system (periplasm) | H2O [cytosol_0] + ATP [cytosol_0] + Cbl [extracellular_0] -> ADP [cytosol_0] + Phosphate [cytosol_0] + H+ [cytosol_0] + Cbl [cytosol_0] | several | 3.6.3.33 | (Pseudomonas_E_iridis_S35_bc30__testmultiplegenomes.RAST.CDS.2157 or Pseudomonas_E_iridis_S35_bc30__testmultiplegenomes.RAST.CDS.3013 or Pseudomonas_E_iridis_S35_bc30__testmultiplegenomes.RAST.CDS.477) or Pseudomonas_E_iridis_S35_bc30__testmultiplegenomes.RAST.CDS.476 | -
INSt2r | H+ [extracellular_0] + Inosine [extracellular_0] <-> H+ [cytosol_0] + Inosine [cytosol_0] | several | - | Pseudomonas_E_iridis_S35_bc30__testmultiplegenomes.RAST.CDS.3761 | -
Urea-ABC transport | H2O [cytosol_0] + ATP [cytosol_0] + Urea [extracellular_0] -> ADP [cytosol_0] + Phosphate [cytosol_0] + H+ [cytosol_0] + Urea [cytosol_0] | several | - | Pseudomonas_E_iridis_S35_bc30__testmultiplegenomes.RAST.CDS.4907 or Pseudomonas_E_iridis_S35_bc30__testmultiplegenomes.RAST.CDS.4905 or Pseudomonas_E_iridis_S35_bc30__testmultiplegenomes.RAST.CDS.4908 or Pseudomonas_E_iridis_S35_bc30__testmultiplegenomes.RAST.CDS.4909 or Pseudomonas_E_iridis_S35_bc30__testmultiplegenomes.RAST.CDS.4906 | -
Transport of cytidine extracellular | H+ [extracellular_0] + Cytidine [extracellular_0] <-> H+ [cytosol_0] + Cytidine [cytosol_0] | several | - | Pseudomonas_E_iridis_S35_bc30__testmultiplegenomes.RAST.CDS.3761 | -
calcium transport in/out via proton antiporter | Ca2+ [cytosol_0] + H+ [extracellular_0] <-> Ca2+ [extracellular_0] + H+ [cytosol_0] | several | 2.A.19.-.- | Pseudomonas_E_iridis_S35_bc30__testmultiplegenomes.RAST.CDS.4816 | -
glycerol-3-phosphate transport in via proton symport | H+ [extracellular_0] + Glycerol-3-phosphate [extracellular_0] <-> H+ [cytosol_0] + Glycerol-3-phosphate [cytosol_0] | several | - | Pseudomonas_E_iridis_S35_bc30__testmultiplegenomes.RAST.CDS.2221 or Pseudomonas_E_iridis_S35_bc30__testmultiplegenomes.RAST.CDS.1891 or Pseudomonas_E_iridis_S35_bc30__testmultiplegenomes.RAST.CDS.32 | -
nonpolar amino acid transporting ATPase | H2O [cytosol_0] + ATP [cytosol_0] + L-Leucine [extracellular_0] -> ADP [cytosol_0] + Phosphate [cytosol_0] + H+ [cytosol_0] + L-Leucine [cytosol_0] | several | 3.6.3.22 | Pseudomonas_E_iridis_S35_bc30__testmultiplegenomes.RAST.CDS.4231 or Pseudomonas_E_iridis_S35_bc30__testmultiplegenomes.RAST.CDS.4232 or Pseudomonas_E_iridis_S35_bc30__testmultiplegenomes.RAST.CDS.4228 or Pseudomonas_E_iridis_S35_bc30__testmultiplegenomes.RAST.CDS.4230 or Pseudomonas_E_iridis_S35_bc30__testmultiplegenomes.RAST.CDS.4233 | -
Branched chain amino acid:H+ symporter (Leucine) | L-Leucine [extracellular_0] + H+ [extracellular_0] <-> H+ [cytosol_0] + L-Leucine [cytosol_0] | several | - | unknown gene | -
Transport of thymidine extracellular | H+ [extracellular_0] + Thymidine [extracellular_0] <-> H+ [cytosol_0] + Thymidine [cytosol_0] | several | - | Pseudomonas_E_iridis_S35_bc30__testmultiplegenomes.RAST.CDS.3761 | -
oligopeptide transporting ATPase | H2O [cytosol_0] + ATP [cytosol_0] + Cys-Gly [extracellular_0] -> ADP [cytosol_0] + Phosphate [cytosol_0] + H+ [cytosol_0] + Cys-Gly [cytosol_0] | several | 3.6.3.23, 3.A.1.5.- | Pseudomonas_E_iridis_S35_bc30__testmultiplegenomes.RAST.CDS.4691 or Pseudomonas_E_iridis_S35_bc30__testmultiplegenomes.RAST.CDS.4693 or (Pseudomonas_E_iridis_S35_bc30__testmultiplegenomes.RAST.CDS.4687 or Pseudomonas_E_iridis_S35_bc30__testmultiplegenomes.RAST.CDS.4686 or Pseudomonas_E_iridis_S35_bc30__testmultiplegenomes.RAST.CDS.4689 or Pseudomonas_E_iridis_S35_bc30__testmultiplegenomes.RAST.CDS.4685) or Pseudomonas_E_iridis_S35_bc30__testmultiplegenomes.RAST.CDS.4690 or Pseudomonas_E_iridis_S35_bc30__testmultiplegenomes.RAST.CDS.4692 | -
transport of (r)-3-hydroxybutanoate [extraorganism-cytosol](passive) | (R)-3-Hydroxybutanoate [extracellular_0] <-> (R)-3-Hydroxybutanoate [cytosol_0] | several | - | Pseudomonas_E_iridis_S35_bc30__testmultiplegenomes.RAST.CDS.2383 | -
nickel transport via ABC system | H2O [cytosol_0] + ATP [cytosol_0] + Ni2+ [extracellular_0] -> ADP [cytosol_0] + Phosphate [cytosol_0] + H+ [cytosol_0] + Ni2+ [cytosol_0] | several | 3.6.3.24, 7.2.2.i | (Pseudomonas_E_iridis_S35_bc30__testmultiplegenomes.RAST.CDS.3093 or Pseudomonas_E_iridis_S35_bc30__testmultiplegenomes.RAST.CDS.2385) or Pseudomonas_E_iridis_S35_bc30__testmultiplegenomes.RAST.CDS.2386 | -
hexanesulfonate transport via ABC system | H2O [cytosol_0] + ATP [cytosol_0] + hexanesulfonate [extracellular_0] -> ADP [cytosol_0] + Phosphate [cytosol_0] + H+ [cytosol_0] + hexanesulfonate [cytosol_0] | several | - | Pseudomonas_E_iridis_S35_bc30__testmultiplegenomes.RAST.CDS.62 or Pseudomonas_E_iridis_S35_bc30__testmultiplegenomes.RAST.CDS.64 or Pseudomonas_E_iridis_S35_bc30__testmultiplegenomes.RAST.CDS.65 | -
transport of malonate [extraorganism-cytosol](secondary symport) | Malonate [extracellular_0] + Na+ [extracellular_0] <-> Malonate [cytosol_0] + Na+ [cytosol_0] | several | - | Pseudomonas_E_iridis_S35_bc30__testmultiplegenomes.RAST.CDS.183 and Pseudomonas_E_iridis_S35_bc30__testmultiplegenomes.RAST.CDS.184 | -
potassium irreversible transport via proton symporter | H+ [extracellular_0] + K+ [extracellular_0] <-> H+ [cytosol_0] + K+ [cytosol_0] | several | 2.A.37.-.- | Pseudomonas_E_iridis_S35_bc30__testmultiplegenomes.RAST.CDS.5497 or Pseudomonas_E_iridis_S35_bc30__testmultiplegenomes.RAST.CDS.4295 or (Pseudomonas_E_iridis_S35_bc30__testmultiplegenomes.RAST.CDS.4026 or Pseudomonas_E_iridis_S35_bc30__testmultiplegenomes.RAST.CDS.2653) | -
NMN permease (periplasm) | Nicotinamide ribonucleotide [extracellular_0] <-> Nicotinamide ribonucleotide [cytosol_0] | several | - | Pseudomonas_E_iridis_S35_bc30__testmultiplegenomes.RAST.CDS.2744 | -
Proline specific permease | H+ [extracellular_0] + GABA [extracellular_0] <-> H+ [cytosol_0] + GABA [cytosol_0] | several | - | Pseudomonas_E_iridis_S35_bc30__testmultiplegenomes.RAST.CDS.5216 | -
nonpolar amino acid transporting ATPase | H2O [cytosol_0] + ATP [cytosol_0] + L-Methionine [extracellular_0] -> ADP [cytosol_0] + Phosphate [cytosol_0] + L-Methionine [cytosol_0] + H+ [cytosol_0] | several | 3.6.3.22 | ((Pseudomonas_E_iridis_S35_bc30__testmultiplegenomes.RAST.CDS.5301 or Pseudomonas_E_iridis_S35_bc30__testmultiplegenomes.RAST.CDS.5439) and (Pseudomonas_E_iridis_S35_bc30__testmultiplegenomes.RAST.CDS.5438 or Pseudomonas_E_iridis_S35_bc30__testmultiplegenomes.RAST.CDS.5310 or Pseudomonas_E_iridis_S35_bc30__testmultiplegenomes.RAST.CDS.5299)) or (Pseudomonas_E_iridis_S35_bc30__testmultiplegenomes.RAST.CDS.5300 or Pseudomonas_E_iridis_S35_bc30__testmultiplegenomes.RAST.CDS.5440) | -
L-methionine reversible transport via proton symport | L-Methionine [extracellular_0] + H+ [extracellular_0] <-> H+ [cytosol_0] + L-Methionine [cytosol_0] | several | - | unknown gene | -
cytochrome oxidase bo3 (ubiquinol-8: 2.5 protons) | 0.5 O2 [cytosol_0] + 2.5 H+ [cytosol_0] + Ubiquinol-8 [cytosol_0] -> H2O [cytosol_0] + 2.5 H+ [extracellular_0] + Ubiquinone-8 [cytosol_0] | several | - | Pseudomonas_E_iridis_S35_bc30__testmultiplegenomes.RAST.CDS.841 or (Pseudomonas_E_iridis_S35_bc30__testmultiplegenomes.RAST.CDS.797 and Pseudomonas_E_iridis_S35_bc30__testmultiplegenomes.RAST.CDS.796) or Pseudomonas_E_iridis_S35_bc30__testmultiplegenomes.RAST.CDS.840 or Pseudomonas_E_iridis_S35_bc30__testmultiplegenomes.RAST.CDS.842 or ((Pseudomonas_E_iridis_S35_bc30__testmultiplegenomes.RAST.CDS.587 or Pseudomonas_E_iridis_S35_bc30__testmultiplegenomes.RAST.CDS.3021) and (Pseudomonas_E_iridis_S35_bc30__testmultiplegenomes.RAST.CDS.588 or Pseudomonas_E_iridis_S35_bc30__testmultiplegenomes.RAST.CDS.3020)) or Pseudomonas_E_iridis_S35_bc30__testmultiplegenomes.RAST.CDS.843 or Pseudomonas_E_iridis_S35_bc30__testmultiplegenomes.RAST.CDS.3885 | -
Transport of citrate extracellular | H+ [extracellular_0] + Citrate [extracellular_0] <-> H+ [cytosol_0] + Citrate [cytosol_0] | several | 2.A.1.6.- | Pseudomonas_E_iridis_S35_bc30__testmultiplegenomes.RAST.CDS.5473 or Pseudomonas_E_iridis_S35_bc30__testmultiplegenomes.RAST.CDS.3375 | -
Transport of deoxyadenosine extracellular | H+ [extracellular_0] + Deoxyadenosine [extracellular_0] <-> H+ [cytosol_0] + Deoxyadenosine [cytosol_0] | several | - | Pseudomonas_E_iridis_S35_bc30__testmultiplegenomes.RAST.CDS.3761 | -
FE3t4 | fe3 [extracellular_0] -> fe3 [cytosol_0] | several | - | (Pseudomonas_E_iridis_S35_bc30__testmultiplegenomes.RAST.CDS.2551 or Pseudomonas_E_iridis_S35_bc30__testmultiplegenomes.RAST.CDS.2553) and Pseudomonas_E_iridis_S35_bc30__testmultiplegenomes.RAST.CDS.2552 | -
Uridine permease | H+ [extracellular_0] + Uridine [extracellular_0] <-> H+ [cytosol_0] + Uridine [cytosol_0] | several | - | Pseudomonas_E_iridis_S35_bc30__testmultiplegenomes.RAST.CDS.3761 | -
Hexadecanoate transport via proton symport | H+ [extracellular_0] + Palmitate [extracellular_0] <-> H+ [cytosol_0] + Palmitate [cytosol_0] | several | - | Pseudomonas_E_iridis_S35_bc30__testmultiplegenomes.RAST.CDS.3840 | -
ATP phosphohydrolase polar amino acid importing | H2O [cytosol_0] + ATP [cytosol_0] + L-Histidine [extracellular_0] -> ADP [cytosol_0] + Phosphate [cytosol_0] + H+ [cytosol_0] + L-Histidine [cytosol_0] | several | 3.6.3.21 | Pseudomonas_E_iridis_S35_bc30__testmultiplegenomes.RAST.CDS.4272 or Pseudomonas_E_iridis_S35_bc30__testmultiplegenomes.RAST.CDS.4274 or Pseudomonas_E_iridis_S35_bc30__testmultiplegenomes.RAST.CDS.4273 or Pseudomonas_E_iridis_S35_bc30__testmultiplegenomes.RAST.CDS.4276 or (Pseudomonas_E_iridis_S35_bc30__testmultiplegenomes.RAST.CDS.2156 or Pseudomonas_E_iridis_S35_bc30__testmultiplegenomes.RAST.CDS.5163) or Pseudomonas_E_iridis_S35_bc30__testmultiplegenomes.RAST.CDS.5162 or Pseudomonas_E_iridis_S35_bc30__testmultiplegenomes.RAST.CDS.5161 | -
HISt2 | H+ [extracellular_0] + L-Histidine [extracellular_0] <-> L-Histidine [cytosol_0] + H+ [cytosol_0] | several | - | unknown gene | -
ethanesulfonate transport via ABC system | H2O [cytosol_0] + ATP [cytosol_0] + ethanesulfonate [extracellular_0] -> ADP [cytosol_0] + Phosphate [cytosol_0] + H+ [cytosol_0] + ethanesulfonate [cytosol_0] | several | - | Pseudomonas_E_iridis_S35_bc30__testmultiplegenomes.RAST.CDS.62 or Pseudomonas_E_iridis_S35_bc30__testmultiplegenomes.RAST.CDS.64 or Pseudomonas_E_iridis_S35_bc30__testmultiplegenomes.RAST.CDS.65 | -
SERt2 | L-Serine [extracellular_0] + H+ [extracellular_0] <-> L-Serine [cytosol_0] + H+ [cytosol_0] | several | 2.A.42.-.- | Pseudomonas_E_iridis_S35_bc30__testmultiplegenomes.RAST.CDS.2089 | -
D methionine transport via ABC system | H2O [cytosol_0] + ATP [cytosol_0] + D-Methionine [extracellular_0] -> ADP [cytosol_0] + Phosphate [cytosol_0] + H+ [cytosol_0] + D-Methionine [cytosol_0] | several | 7.4.2.j | (Pseudomonas_E_iridis_S35_bc30__testmultiplegenomes.RAST.CDS.5439 or Pseudomonas_E_iridis_S35_bc30__testmultiplegenomes.RAST.CDS.5301) and (Pseudomonas_E_iridis_S35_bc30__testmultiplegenomes.RAST.CDS.5299 or Pseudomonas_E_iridis_S35_bc30__testmultiplegenomes.RAST.CDS.5310 or Pseudomonas_E_iridis_S35_bc30__testmultiplegenomes.RAST.CDS.5438) | -
Aspartate-H+ symport | L-Aspartate [extracellular_0] + H+ [extracellular_0] <-> L-Aspartate [cytosol_0] + H+ [cytosol_0] | several | - | Pseudomonas_E_iridis_S35_bc30__testmultiplegenomes.RAST.CDS.5463 or Pseudomonas_E_iridis_S35_bc30__testmultiplegenomes.RAST.CDS.5463 | -
putrescine transport via ABC system | H2O [cytosol_0] + ATP [cytosol_0] + Putrescine [extracellular_0] -> ADP [cytosol_0] + Phosphate [cytosol_0] + H+ [cytosol_0] + Putrescine [cytosol_0] | several | 3.6.3.31 | ((Pseudomonas_E_iridis_S35_bc30__testmultiplegenomes.RAST.CDS.75 or Pseudomonas_E_iridis_S35_bc30__testmultiplegenomes.RAST.CDS.3142) and (Pseudomonas_E_iridis_S35_bc30__testmultiplegenomes.RAST.CDS.76 or Pseudomonas_E_iridis_S35_bc30__testmultiplegenomes.RAST.CDS.3143) and (Pseudomonas_E_iridis_S35_bc30__testmultiplegenomes.RAST.CDS.3141 or Pseudomonas_E_iridis_S35_bc30__testmultiplegenomes.RAST.CDS.74)) or Pseudomonas_E_iridis_S35_bc30__testmultiplegenomes.RAST.CDS.358 or Pseudomonas_E_iridis_S35_bc30__testmultiplegenomes.RAST.CDS.356 or (Pseudomonas_E_iridis_S35_bc30__testmultiplegenomes.RAST.CDS.73 or Pseudomonas_E_iridis_S35_bc30__testmultiplegenomes.RAST.CDS.2573 or Pseudomonas_E_iridis_S35_bc30__testmultiplegenomes.RAST.CDS.3144 or Pseudomonas_E_iridis_S35_bc30__testmultiplegenomes.RAST.CDS.72) or Pseudomonas_E_iridis_S35_bc30__testmultiplegenomes.RAST.CDS.355 or Pseudomonas_E_iridis_S35_bc30__testmultiplegenomes.RAST.CDS.357 | -
Transport of putrescine extracellular | H+ [extracellular_0] + Putrescine [extracellular_0] <-> Putrescine [cytosol_0] + H+ [cytosol_0] | several | - | unknown gene | -
Xanthine ion-coupled transport | H+ [extracellular_0] + XAN [extracellular_0] <-> H+ [cytosol_0] + XAN [cytosol_0] | several | 2.A.40.-.- | Pseudomonas_E_iridis_S35_bc30__testmultiplegenomes.RAST.CDS.2767 or Pseudomonas_E_iridis_S35_bc30__testmultiplegenomes.RAST.CDS.3787 or Pseudomonas_E_iridis_S35_bc30__testmultiplegenomes.RAST.CDS.4806 or Pseudomonas_E_iridis_S35_bc30__testmultiplegenomes.RAST.CDS.2049 | -
allantoin transport in via proton symport | H+ [extracellular_0] + Allantoin [extracellular_0] <-> H+ [cytosol_0] + Allantoin [cytosol_0] | several | - | Pseudomonas_E_iridis_S35_bc30__testmultiplegenomes.RAST.CDS.3160 | -
L arabinose transport via ABC system | H2O [cytosol_0] + ATP [cytosol_0] + L-Arabinose [extracellular_0] -> ADP [cytosol_0] + Phosphate [cytosol_0] + H+ [cytosol_0] + L-Arabinose [cytosol_0] | several | - | Pseudomonas_E_iridis_S35_bc30__testmultiplegenomes.RAST.CDS.1400 or Pseudomonas_E_iridis_S35_bc30__testmultiplegenomes.RAST.CDS.1401 or Pseudomonas_E_iridis_S35_bc30__testmultiplegenomes.RAST.CDS.1402 | -
ATP phosphohydrolase disaccharide importing | H2O [cytosol_0] + ATP [cytosol_0] + Amylotriose [extracellular_0] -> ADP [cytosol_0] + Phosphate [cytosol_0] + H+ [cytosol_0] + Amylotriose [cytosol_0] | several | 3.6.3.18 | Pseudomonas_E_iridis_S35_bc30__testmultiplegenomes.RAST.CDS.916 | -
Heme transport via ABC system | H2O [cytosol_0] + ATP [cytosol_0] + Heme [extracellular_0] -> ADP [cytosol_0] + Phosphate [cytosol_0] + Heme [cytosol_0] + H+ [cytosol_0] | several | - | Pseudomonas_E_iridis_S35_bc30__testmultiplegenomes.RAST.CDS.3922 or Pseudomonas_E_iridis_S35_bc30__testmultiplegenomes.RAST.CDS.3921 or Pseudomonas_E_iridis_S35_bc30__testmultiplegenomes.RAST.CDS.3923 or Pseudomonas_E_iridis_S35_bc30__testmultiplegenomes.RAST.CDS.3920 | -